Aromatic Compounds Degradation, B Ketoadipate pathway in Xanthomonas massiliensis SN8
Subsystem of EMBL GEMs Xanthomonas massiliensis SN8, a genome-scale metabolic model of Xanthomonas massiliensis SN8. It holds 7 reactions and 8 genes.
The model file names no subsystems; reactions are grouped by the subsystem or pathway that their identifiers have in BiGG, VMH, KEGG or MetaCyc, so a group may be only a fragment of its pathway.

1. Benzoate 1,2-dioxygenase (BZ12DOX), EC 1.14.12.10
   H+ + NADH + O2 + Benzoate -> NAD+ + Cis-1,2-Dihydroxycyclohexa-3,5-diene-1-carboxylate  (cytosol)

2. 1,2-dihydrodihydroxybenzoate dehydrogenase (BZDIOLDH), EC 1.3.1.25
   NAD+ + Cis-1,2-Dihydroxycyclohexa-3,5-diene-1-carboxylate -> CO2 + NADH + Catechol  (cytosol)
   Genes: WP_066098150.1

3. Catechol 1,2-dioxygenase; (CATDOX), EC 1.13.11.1
   O2 + Catechol -> 2 H+ + Cis,cis-Muconate  (cytosol)
   Genes: WP_066094955.1

4. Muconate cycloisomerase (MUCCYCI), EC 5.5.1.1
   H+ + Cis,cis-Muconate <-> Mucolactone  (cytosol)
   Genes: WP_066092919.1 or WP_066094950.1

5. Mucolactone isomerase (MUCLI), EC 5.3.3.4
   Mucolactone <-> 5-Oxo-4,5-dihydrofuran-2-acetate  (cytosol)
   Genes: WP_066094953.1

6. 3-oxoadipate enol-lactone hydrolase (OXOAEL), EC 3.1.1.24
   H2O + 5-Oxo-4,5-dihydrofuran-2-acetate -> H+ + 3-Oxoadipate  (cytosol)
   Genes: WP_066094972.1

7. 3-oxoadipate CoA-transferase (3OADPCOAT), EC 2.8.3.6
   Succinyl-CoA + 3-Oxoadipate -> 3-Oxoadipyl-CoA + Succinate  (cytosol)
   Genes: WP_066097077.1 and WP_078059618.1

Genes: WP_066097077.1, WP_078059618.1, WP_066098150.1, WP_066094955.1, WP_066092919.1, WP_066094950.1, WP_066094953.1, WP_066094972.1